One subsystem of KBase model GCF_000092865.1, a genome-scale metabolic model of Cellulomonas flavigena DSM 20109: 16 reactions and 2 genes.
The model file names no subsystems; reactions are grouped by the subsystem or pathway that their identifiers have in BiGG, VMH, KEGG or MetaCyc, so a group may be only a fragment of its pathway.

1. (R)-3-Hydroxytetradecanoly-[acyl-carrier-protein]:UDP-N-acetyl-glucosamine 3-O-(3-hydroxytetradecanoyl)transferase, EC 2.3.1.129
   UDP-N-acetylglucosamine + H+ + HMA => UDP-3-O-(beta-hydroxymyristoyl)-N-acetylglucosamine + ACP  (cytosol)

2. UDP-3-O-[(3R)-3-hydroxymyristoyl]-N-acetylglucosamine amidohydrolase, EC 3.5.1.108
   H2O + UDP-3-O-(beta-hydroxymyristoyl)-N-acetylglucosamine => Acetate + UDP-3-O-(beta-hydroxymyristoyl)-D-glucosamine  (cytosol)

3. (3R)-3-hydroxymyristoyl-[acyl-carrier protein]:UDP-3-O-[(3R)-3-hydroxymyristoyl]-alpha-D-glucosamine N-acetyltransferase, EC 2.3.1.191
   UDP-3-O-(beta-hydroxymyristoyl)-D-glucosamine + HMA => UDP-2,3-bis(3-hydroxytetradecanoyl)glucosamine + ACP  (cytosol)
   Genes: CFLA_RS03960

4. UDP-2,3-bis[(3R)-3-hydroxymyristoyl]-alpha-D-glucosamine 2,3-bis[(3R)-3-hydroxymyristoyl]-beta-D-glucosaminyl 1-phosphate phosphohydrolase, EC 3.6.1.54
   H2O + UDP-2,3-bis(3-hydroxytetradecanoyl)glucosamine => 2 H+ + UMP + Lipid X  (cytosol)

5. UDP-2,3-bis(3-hydroxytetradecanoyl)glucosamine:2,3-bis-(3-hydroxytetradecanoyl)-alpha-D-glucosaminyl-1-phosphate 2,3-bis(3-hydroxytetradecanoyl)-glucosaminyltransferase, EC 2.4.1.182
   UDP-2,3-bis(3-hydroxytetradecanoyl)glucosamine + Lipid X => UDP + Lipid A disaccharide  (cytosol)

6. ATP:2,3,2',3'-tetrakis(3-hydroxytetradecanoyl)-D-glucosaminyl-beta-D-1,6-glucosaminyl-alpha-phosphate 4-O'-phosphotransferase, EC 2.7.1.130
   ATP + Lipid A disaccharide => ADP + H+ + Lipid IV(A)  (cytosol)

7. CMP-3-deoxy-D-manno-oct-2-ulosonate:lipid IVA 3-deoxy-D-manno-oct-2-ulosonate transferase, EC 2.4.99.12
   CMP-KDO + Lipid IV(A) => CMP + H+ + KDO-lipid IV(A)  (cytosol)

8. CMP-3-deoxy-D-manno-oct-2-ulosonate:(KDO)-lipid IVA 3-deoxy-D-manno-oct-2-ulosonate transferase, EC 2.4.99.13
   CMP-KDO + KDO-lipid IV(A) => CMP + H+ + kdo2-lipid iva  (cytosol)

9. Endotoxin Synthesis (lauroyl transferase), EC 2.3.1.-, 2.3.1.241
   kdo2-lipid iva + Dodecanoyl-ACP => Lauroyl-KDO2-lipid IV(A) + ACP  (cytosol)

10. Endotoxin Synthesis (myristoyl transferase), EC 2.3.1.-
   Lauroyl-KDO2-lipid IV(A) + Myristoyl-ACP => kdo2-lipid a + ACP  (cytosol)

11. CTP:3-deoxy-D-manno-octulosonate cytidylyltransferase, EC 2.7.7.38
   CTP + KDO => PPi + H+ + CMP-KDO  (cytosol)

12. D-glycero-beta-D-manno-heptose-7-phosphate aldose-ketose-isomerase, EC 5.3.1.28
   Sedoheptulose7-phosphate => D-Glycero-D-manno-heptose7-phosphate  (cytosol)

13. ATP:D-glycero-beta-D-manno-heptose 7-phosphate 1-phosphotransferase, EC 2.7.1.167
   ATP + D-Glycero-D-manno-heptose7-phosphate => ADP + H+ + D-Glycero-D-manno-heptose1-7-bisphosphate  (cytosol)

14. D-glycero-beta-D-manno-heptose 1,7-bisphosphate 7-phosphohydrolase, EC 3.1.3.82
   H2O + D-Glycero-D-manno-heptose1-7-bisphosphate => Phosphate + D-Glycero-D-manno-heptose1-phosphate  (cytosol)
   Genes: CFLA_RS18130

15. ATP:D-glycero-beta-D-manno-heptose 1-phosphate adenylyltransferase, EC 2.7.7.70
   ATP + D-Glycero-D-manno-heptose1-phosphate => PPi + ADP-D-glycero-D-manno-heptose  (cytosol)

16. ADP-D-glycero-D-manno-heptose 6-epimerase, EC 5.1.3.20
   ADP-D-glycero-D-manno-heptose => ADP-L-glycero-D-manno-heptose  (cytosol)

Genes: CFLA_RS18130, CFLA_RS03960

Subsystem: Lipopolysaccharide biosynthesis